Path2Models BMID000000142303: genome-scale metabolic model of Bifidobacterium animalis subsp. lactis Bi-07
Generated automatically from KEGG and MetaCyc with the SuBliMinaL Toolbox for the Path2Models project (PMID 24180668). The file also holds 672 placeholder transport steps without genes, one for each metabolite, which are not listed.

The model has 613 reactions, 1286 metabolites and 334 genes. Metabolites by compartment: intracellular 627, extracellular 626, biomass 33.
The model assigns no subsystems; reactions are grouped by the KEGG pathway of their KEGG reaction, so a group may be only a fragment of its pathway. Arrows are two-way because the pipeline did not curate directions.

Subsystems (reactions, genes):
- Purine metabolism: 66, 45
- Fatty acid biosynthesis: 44, 7
- Pyrimidine metabolism: 34, 36
- Glycolysis / Gluconeogenesis: 32, 21
- Cysteine and methionine metabolism: 28, 21
- Phenylalanine, tyrosine and tryptophan biosynthesis: 28, 17
- Starch and sucrose metabolism: 26, 25
- Amino sugar and nucleotide sugar metabolism: 24, 20
- Valine, leucine and isoleucine biosynthesis: 24, 11
- Pyruvate metabolism: 23, 16
- Citrate cycle (TCA cycle): 23, 12
- Arginine and proline metabolism: 22, 15
- Aminoacyl-tRNA biosynthesis: 22, 24
- Alanine, aspartate and glutamate metabolism: 21, 19
- Galactose metabolism: 20, 13
- One carbon pool by folate: 20, 10
- Glycine, serine and threonine metabolism: 19, 21
- Carbon fixation pathways in prokaryotes: 18, 20
- Pentose phosphate pathway: 15, 13
- Reactions with no subsystem: 15, 19
- Peptidoglycan biosynthesis: 15, 11
- Carbon fixation in photosynthetic organisms: 14, 10
- Lysine biosynthesis: 14, 14
- Terpenoid backbone biosynthesis: 14, 9
- Pantothenate and CoA biosynthesis: 12, 11
- Methane metabolism: 11, 15
- Folate biosynthesis: 11, 3
- Nicotinate and nicotinamide metabolism: 11, 10
- Valine, leucine and isoleucine degradation: 10, 3
- Thiamine metabolism: 10, 6
- Histidine metabolism: 9, 9
- Glycerophospholipid metabolism: 9, 7
- Vitamin B6 metabolism: 9, 5
- Propanoate metabolism: 7, 9
- Glyoxylate and dicarboxylate metabolism: 7, 7
- Pentose and glucuronate interconversions: 7, 7
- Biosynthesis of unsaturated fatty acids: 7, 6
- Butanoate metabolism: 7, 8
- Selenocompound metabolism: 7, 8
- Fructose and mannose metabolism: 6, 5
- Glutathione metabolism: 6, 5
- Nitrogen metabolism: 6, 7
- D-Glutamine and D-glutamate metabolism: 6, 9
- Ubiquinone and other terpenoid-quinone biosynthesis: 5, 4
- C5-Branched dibasic acid metabolism: 5, 7
- Phenylalanine metabolism: 5, 3
- Cyanoamino acid metabolism: 5, 2
- Inositol phosphate metabolism: 4, 2
- Tyrosine metabolism: 4, 3
- Taurine and hypotaurine metabolism: 4, 7
- Streptomycin biosynthesis: 4, 4
- Glucosinolate biosynthesis: 3, 2
- Sphingolipid metabolism: 3, 4
- Chloroalkane and chloroalkene degradation: 3, 2
- Riboflavin metabolism: 3, 1
- Porphyrin and chlorophyll metabolism: 3, 3
- Ascorbate and aldarate metabolism: 2, 2
- Fatty acid degradation: 2, 5
- Novobiocin biosynthesis: 2, 3
- Isoquinoline alkaloid biosynthesis: 2, 2
- Tropane, piperidine and pyridine alkaloid biosynthesis: 2, 2
- Benzoate degradation: 2, 2
- D-Alanine metabolism: 2, 2
- Polyketide sugar unit biosynthesis: 2, 2
- Glycerolipid metabolism: 2, 3
- Naphthalene degradation: 2, 1
- Biotin metabolism: 2, 1
- Lipoic acid metabolism: 2, 1
- Primary bile acid biosynthesis: 2, 1
- Sulfur metabolism: 1, 1
- Dioxin degradation: 1, 1
- Xylene degradation: 1, 1
- Benzoxazinoid biosynthesis: 1, 1
- Biosynthesis of vancomycin group antibiotics: 1, 1
- Chlorocyclohexane and chlorobenzene degradation: 1, 1
- Fatty acid elongation: 1, 5
- Tetracycline biosynthesis: 1, 2
- Aflatoxin biosynthesis: 1, 2
- Zeatin biosynthesis: 1, 1
- Lipopolysaccharide biosynthesis: 1, 1
- N-Glycan biosynthesis: 1, 1
- Phosphonate and phosphinate metabolism: 1, 1
- Biosynthesis of siderophore group nonribosomal peptides: 1, 1
- Phenylpropanoid biosynthesis: 1, 2
- Biosynthesis of ansamycins: 1, 1

Biomass reaction BIOMASS_REACTION: glycine + L-tyrosine zwitterion + L-aspartate(1-) + L-lysinium(1+) + L-threonine zwitterion + L-isoleucine zwitterion + L-leucine zwitterion + L-valine zwitterion + L-argininium(1+) + L-asparagine zwitterion + glutamate(1-) + L-glutamine zwitterion + L-proline + L-histidine zwitterion + L-alanine zwitterion + L-serine + L-cysteine zwitterion + L-methionine zwitterion + L-phenylalanine + L-tryptophan zwitterion + AMP + GMP(3-) + CMP + UMP(2-) + dAMP + dGMP(2-) + dCMP(2-) + dTMP + glycogen + ATP => ADP + phosphate + biomass